AGORA2 Staphylococcus capitis VCU116: Urea cycle
Organism: Staphylococcus capitis VCU116
6 reactions and 11 genes.

1. Arginase (ARGN), EC 3.5.3.1
   L-arginine + H2O => Ornithine + Urea  (cytosol)
   Genes: WP_002435862.1 or SEVCU116_RS05210
   Rhea 20572; KEGG R00551; MetaNetX MNXR95945

2. Glycine Amidinotransferase, Cytosolic (GLYAMDTRc), EC 2.1.4.1
   L-arginine + Glycine <=> guanidinoacetic acid + Ornithine  (cytosol)
   Genes: WP_002434689.1 or SEVCU116_RS01985
   MetaNetX MNXR100312

3. ornithine carbamoyltransferase (OCBT), EC 2.1.3.3
   Carbamoyl phosphate + Ornithine <=> L-citrulline + H+ + phosphate  (cytosol)
   Genes: 904334.4.1343_21.peg or 904334.4.809_21.peg
   MetaNetX MNXR51003

4. L Citrulline N5 carbamoyldihydrolase (CITRHi)
   L-citrulline + H2O + 2 H+ => CO2 + Ammonium + Ornithine  (cytosol)
   Genes: SEVCU116_RS08790 or SEVCU116_RS03615 or WP_002435930.1

5. Ornithine Decarboxylase (ORNDC), EC 4.1.1.17
   H+ + Ornithine => CO2 + Putrescine  (cytosol)
   Genes: WP_002433645.1 or SEVCU116_RS10850
   Rhea 22967; KEGG R00670; MetaNetX MNXR102209

6. L-Glutamate 5-Semialdehyde Dehydratase (Spontaneous) (G5SADs)
   L-Glutamate 5-semialdehyde => 1-Pyrroline-5-carboxylate + H2O + H+  (cytosol)
   Rhea 28237; KEGG R03314; MetaNetX MNXR99897

Genes: WP_002435862.1, SEVCU116_RS05210, SEVCU116_RS08790, SEVCU116_RS03615, WP_002435930.1, WP_002434689.1, SEVCU116_RS01985, 904334.4.1343_21.peg, 904334.4.809_21.peg, WP_002433645.1, SEVCU116_RS10850